A KEGG organism pathway
Organism: Wolbachia endosymbiont of Drosophila ananassae (Prokaryotes > Bacteria > Alphaproteobacteria > Wolbachia)
Derived from the reference map by orthology, which does not show that the pathway is active here.

[Reactions]
UDP-glucose <=> UDP-glucuronate. UDP-glucose + H2O + 2 NAD+ <=> UDP-glucuronate + 2 NADH + 2 H+ (R00286, EC 1.1.1.22). Catalysed by UDPglucose 6-dehydrogenase: EA652_1041.
D-Ribulose 5-phosphate <=> D-Xylulose 5-phosphate (R01529, EC 5.1.3.1). Catalysed by ribulose-phosphate 3-epimerase: rpe (EA652_0697).

The pathway described above: Pentose and glucuronate interconversions - Wolbachia endosymbiont of Drosophila ananassae
KEGG pathway wea00040
Class: Metabolism > Carbohydrate metabolism
